# Carbon metabolism - Geobacillus sp. GHH01
KEGG pathway ggh01200
Organism: Geobacillus sp. GHH01 (Prokaryotes > Bacteria > Bacilli > Geobacillus)
The steps and any description are KEGG's general ones. This genome's genes are matched to them by orthology.
Class: Pathway map

Carbon metabolism is the most basic aspect of life. This map presents an overall view of central carbon metabolism, where the number of carbons is shown for each compound denoted by a circle, excluding a cofactor (CoA, CoM, THF, or THMPT) that is replaced by an asterisk. The map contains carbon utilization pathways of glycolysis (map00010), pentose phosphate pathway (map00030), and citrate cycle (map00020), and six known carbon fixation pathways (map00710 and map00720) as well as some pathways of methane metabolism (map00680). The six carbon fixation pathways are: (1) reductive pentose phosphate cycle (Calvin cycle) in plants and cyanobacteria that perform oxygenic photosynthesis, (2) reductive citrate cycle in photosynthetic green sulfur bacteria and some chemolithoautotrophs, (3) 3-hydroxypropionate bi-cycle in photosynthetic green nonsulfur bacteria, two variants of 4-hydroxybutyrate pathways in Crenarchaeota called (4) hydroxypropionate-hydroxybutyrate cycle and (5) dicarboxylate-hydroxybutyrate cycle, and (6) reductive acetyl-CoA pathway in methanogenic bacteria.

Glycolysis (Embden-Meyerhof pathway), glucose => pyruvate (module M00001, complete in this genome):
Step 1: alpha-D-Glucose => alpha-D-Glucose 6-phosphate. ATP + alpha-D-Glucose <=> ADP + alpha-D-Glucose 6-phosphate (R01786, EC 2.7.1.2). Catalysed by glucokinase: glcK (GHH_c25190).
Step 2: alpha-D-Glucose 6-phosphate <=> D-Fructose 6-phosphate (R13199, EC 5.3.1.9). Catalysed by glucose-6-phosphate isomerase: pgi1 (GHH_c21310), pgi2 (GHH_c30060).
Step 3: D-Fructose 6-phosphate => D-Fructose 1,6-bisphosphate. ATP + D-Fructose 6-phosphate <=> ADP + D-Fructose 1,6-bisphosphate (R00756, EC 2.7.1.11). Catalysed by 6-phosphofructokinase 1: pfkA (GHH_c28210).
Step 4: D-Fructose 1,6-bisphosphate <=> Glycerone phosphate + D-Glyceraldehyde 3-phosphate (R01068, EC 4.1.2.13). Catalysed by fructose-bisphosphate aldolase, class II: fba (GHH_c34820).
Step 5: Glycerone phosphate <=> D-Glyceraldehyde 3-phosphate. D-Glyceraldehyde 3-phosphate <=> Glycerone phosphate (R01015, EC 5.3.1.1). Catalysed by triosephosphate isomerase (TIM): tpiA (GHH_c31270).
Step 6: D-Glyceraldehyde 3-phosphate <=> 3-Phospho-D-glyceroyl phosphate. D-Glyceraldehyde 3-phosphate + Orthophosphate + NAD+ <=> 3-Phospho-D-glyceroyl phosphate + NADH + H+ (R01061, EC 1.2.1.12, 1.2.1.59). Catalysed by glyceraldehyde 3-phosphate dehydrogenase (phosphorylating): gap (GHH_c31290); glyceraldehyde-3-phosphate dehydrogenase (NAD(P)+) (phosphorylating): gapB (GHH_c28080). Alternatively: D-Glyceraldehyde 3-phosphate + Orthophosphate + NADP+ <=> 3-Phospho-D-glyceroyl phosphate + NADPH + H+ (R01063, EC 1.2.1.59). Catalysed by glyceraldehyde-3-phosphate dehydrogenase (NAD(P)+) (phosphorylating): gapB.
Step 7: 3-Phospho-D-glyceroyl phosphate <=> 3-Phospho-D-glycerate. ATP + 3-Phospho-D-glycerate <=> ADP + 3-Phospho-D-glyceroyl phosphate (R01512, EC 2.7.2.3). Catalysed by phosphoglycerate kinase: pgk (GHH_c31280).
Step 8: 3-Phospho-D-glycerate <=> 2-Phospho-D-glycerate. 2-Phospho-D-glycerate <=> 3-Phospho-D-glycerate (R01518, EC 5.4.2.12). Catalysed by 2,3-bisphosphoglycerate-independent phosphoglycerate mutase: pgm (GHH_c31260).
Step 9: 2-Phospho-D-glycerate <=> Phosphoenolpyruvate. 2-Phospho-D-glycerate <=> Phosphoenolpyruvate + H2O (R00658, EC 4.2.1.11). Catalysed by enolase 1/2/3: eno (GHH_c31250).
Step 10: Phosphoenolpyruvate => Pyruvate. ATP + Pyruvate <=> ADP + Phosphoenolpyruvate (R00200, EC 2.7.1.40). Catalysed by pyruvate kinase: pyk (GHH_c28200), GHH_c30930.

Citrate cycle (TCA cycle, Krebs cycle) (module M00009, complete in this genome):
Step 1: Acetyl-CoA + Oxaloacetate <=> Citrate. Citrate + CoA <=> Acetyl-CoA + H2O + Oxaloacetate (R00351, EC 2.3.3.5). Catalysed by 2-methylcitrate synthase: citZ (GHH_c28170).
Step 2: Citrate => Isocitrate. Citrate <=> cis-Aconitate + H2O (R01325, EC 4.2.1.3). Catalysed by aconitate hydratase A / 2-methylisocitrate dehydratase: citB (GHH_c12700). Then: Isocitrate <=> cis-Aconitate + H2O (R01900, EC 4.2.1.3). Catalysed by aconitate hydratase A / 2-methylisocitrate dehydratase: citB. Alternatively: Citrate <=> Isocitrate (R01324, EC 4.2.1.3). Catalysed by aconitate hydratase A / 2-methylisocitrate dehydratase: citB.
Step 3: Isocitrate => 2-Oxoglutarate. Isocitrate + NADP+ <=> Oxalosuccinate + NADPH + H+ (R01899, EC 1.1.1.42). Catalysed by isocitrate dehydrogenase: icd (GHH_c28160). Then: Oxalosuccinate <=> 2-Oxoglutarate + CO2 (R00268, EC 1.1.1.42). Catalysed by isocitrate dehydrogenase: icd. Alternatively: Isocitrate + NADP+ <=> 2-Oxoglutarate + CO2 + NADPH + H+ (R00267, EC 1.1.1.42). Catalysed by isocitrate dehydrogenase: icd.
Step 4: 2-Oxoglutarate + Enzyme N6-(lipoyl)lysine => [Dihydrolipoyllysine-residue succinyltransferase] S-succinyldihydrolipoyllysine. 2-Oxoglutarate + Thiamin diphosphate <=> 3-Carboxy-1-hydroxypropyl-ThPP + CO2 (R00621, EC 1.2.4.2). Catalysed by 2-oxoglutarate dehydrogenase E1 component: odhA (GHH_c09640). Then: 3-Carboxy-1-hydroxypropyl-ThPP + Enzyme N6-(lipoyl)lysine <=> [Dihydrolipoyllysine-residue succinyltransferase] S-succinyldihydrolipoyllysine + Thiamin diphosphate (R03316, EC 1.2.4.2). Catalysed by 2-oxoglutarate dehydrogenase E1 component: odhA. Alternatively: 2-Oxoglutarate + Enzyme N6-(lipoyl)lysine <=> [Dihydrolipoyllysine-residue succinyltransferase] S-succinyldihydrolipoyllysine + CO2 (R01700, EC 1.2.4.2). Catalysed by 2-oxoglutarate dehydrogenase E1 component: odhA.
Step 5: [Dihydrolipoyllysine-residue succinyltransferase] S-succinyldihydrolipoyllysine => Succinyl-CoA + Enzyme N6-(dihydrolipoyl)lysine. Succinyl-CoA + Enzyme N6-(dihydrolipoyl)lysine <=> CoA + [Dihydrolipoyllysine-residue succinyltransferase] S-succinyldihydrolipoyllysine (R02570, EC 2.3.1.61). Catalysed by 2-oxoglutarate dehydrogenase E2 component (dihydrolipoamide succinyltransferase): odhB (GHH_c09650).
Step 6: Enzyme N6-(dihydrolipoyl)lysine => Enzyme N6-(lipoyl)lysine. Enzyme N6-(dihydrolipoyl)lysine + NAD+ <=> Enzyme N6-(lipoyl)lysine + NADH + H+ (R07618, EC 1.8.1.4). Catalysed by dihydrolipoyl dehydrogenase: pdhD (GHH_c10000), lpdV (GHH_c24520).
Alternative to steps 4-5: 2-Oxoglutarate <=> Succinyl-CoA. 2 Reduced ferredoxin + Succinyl-CoA + CO2 + 2 H+ <=> 2 Oxidized ferredoxin + 2-Oxoglutarate + CoA (R01197, EC 1.2.7.11, 1.2.7.3). Catalysed by 2-oxoglutarate/2-oxoacid ferredoxin oxidoreductase subunit alpha: korA (GHH_c12260); 2-oxoglutarate/2-oxoacid ferredoxin oxidoreductase subunit beta: korB (GHH_c12270).
Step 7: Succinyl-CoA <=> Succinate. ATP + Succinate + CoA <=> ADP + Orthophosphate + Succinyl-CoA (R00405, EC 6.2.1.5). Catalysed by succinyl-CoA synthetase alpha subunit: sucD (GHH_c11340); succinyl-CoA synthetase beta subunit: sucC (GHH_c11330).
Step 8: Succinate <=> Fumarate. Quinone + Succinate <=> Hydroquinone + Fumarate (R02164, EC 1.3.5.1). Catalysed by succinate dehydrogenase flavoprotein subunit: sdhA (GHH_c27490); succinate dehydrogenase iron-sulfur subunit: sdhB (GHH_c27480); succinate dehydrogenase cytochrome b subunit: sdhC (GHH_c27500).
Step 9: Fumarate <=> (S)-Malate. (S)-Malate <=> Fumarate + H2O (R01082, EC 4.2.1.2). Catalysed by fumarate hydratase, class I: fumA (GHH_c04430); fumarate hydratase, class II: citG (GHH_c02850).
Step 10: (S)-Malate => Oxaloacetate. (S)-Malate + NAD+ <=> Oxaloacetate + NADH + H+ (R00342, EC 1.1.1.37). Catalysed by malate dehydrogenase: mdh (GHH_c28150). Alternatively: (S)-Malate + Quinone <=> Oxaloacetate + Hydroquinone (R00361, EC 1.1.5.4). Catalysed by malate dehydrogenase (quinone): mqo (GHH_c13790).

Pentose phosphate pathway, non-oxidative phase, fructose-6P => ribose-5P (module M00007, complete in this genome):
Step 1: D-Fructose 6-phosphate + D-Glyceraldehyde 3-phosphate <=> D-Erythrose 4-phosphate + D-Xylulose 5-phosphate (R01067, EC 2.2.1.1). Catalysed by transketolase: tkt (GHH_c12560).
Step 2: D-Erythrose 4-phosphate + D-Fructose 6-phosphate <=> Sedoheptulose 7-phosphate + D-Glyceraldehyde 3-phosphate. Sedoheptulose 7-phosphate + D-Glyceraldehyde 3-phosphate <=> D-Erythrose 4-phosphate + D-Fructose 6-phosphate (R08575, EC 2.2.1.2). Catalysed by transaldolase: ywjH (GHH_c34810).
Step 3: Sedoheptulose 7-phosphate + D-Glyceraldehyde 3-phosphate <=> D-Ribose 5-phosphate + D-Xylulose 5-phosphate (R01641, EC 2.2.1.1). Catalysed by transketolase: tkt.
Step 4: D-Xylulose 5-phosphate <=> D-Ribulose 5-phosphate. D-Ribulose 5-phosphate <=> D-Xylulose 5-phosphate (R01529, EC 5.1.3.1). Catalysed by ribulose-phosphate 3-epimerase: rpe (GHH_c11040).
Step 5: D-Ribulose 5-phosphate <=> D-Ribose 5-phosphate. D-Ribose 5-phosphate <=> D-Ribulose 5-phosphate (R01056, EC 5.3.1.6). Catalysed by ribose 5-phosphate isomerase B: ywlF (GHH_c34650).

Formaldehyde assimilation, ribulose monophosphate pathway (module M00345, complete in this genome):
Step 1: D-Ribulose 5-phosphate + Formaldehyde <=> D-arabino-Hex-3-ulose 6-phosphate (R05338, EC 4.1.2.43). Catalysed by 3-hexulose-6-phosphate synthase: hxlA (GHH_c21400).
Step 2: D-arabino-Hex-3-ulose 6-phosphate <=> D-Fructose 6-phosphate (R05339, EC 5.3.1.27). Catalysed by 6-phospho-3-hexuloisomerase: hxlB (GHH_c21390).
Step 3: D-Fructose 6-phosphate => D-Fructose 1,6-bisphosphate. Reaction R00756 (pfkA), as in step 3 of module M00001.
Step 4: D-Fructose 1,6-bisphosphate <=> D-Glyceraldehyde 3-phosphate. Reaction R01068 (fba), as in step 4 of module M00001.

Glyoxylate cycle (module M00012, complete in this genome):
Step 1: Acetyl-CoA + Oxaloacetate <=> Citrate. Reaction R00351 (citZ), as in step 1 of module M00009.
Step 2: Citrate => cis-Aconitate. Reaction R01325 (citB), as in step 2 of module M00009.
Step 3: cis-Aconitate => Isocitrate. Reaction R01900 (citB), as in step 2 of module M00009.
Step 4: Isocitrate => Glyoxylate. Isocitrate <=> Succinate + Glyoxylate (R00479, EC 4.1.3.1). Catalysed by isocitrate/methylisocitrate lyase: aceA (GHH_c06290).
Step 5: Acetyl-CoA + Glyoxylate <=> (S)-Malate. (S)-Malate + CoA <=> Acetyl-CoA + H2O + Glyoxylate (R00472, EC 2.3.3.9). Catalysed by malate synthase: glcB (GHH_c15510).
Step 6: (S)-Malate <=> Oxaloacetate. Reaction R00342 (mdh), as in step 10 of module M00009.

Glycine cleavage system (module M00621, complete in this genome):
Step 1: Glycine + Lipoylprotein <=> [Protein]-S8-aminomethyldihydrolipoyllysine + CO2 (R03425, EC 1.4.4.2). Catalysed by glycine cleavage system P protein (glycine dehydrogenase) subunit 1: gcvPA (GHH_c25010); glycine cleavage system P protein (glycine dehydrogenase) subunit 2: gcvPB (GHH_c25000).
Step 2: [Protein]-S8-aminomethyldihydrolipoyllysine + Tetrahydrofolate <=> Dihydrolipoylprotein + 5,10-Methylenetetrahydrofolate + Ammonia (R04125, EC 2.1.2.10). Catalysed by glycine cleavage system T protein (aminomethyltransferase): gcvT (GHH_c25020).
Step 3: Dihydrolipoylprotein => Lipoylprotein. Dihydrolipoylprotein + NAD+ <=> Lipoylprotein + NADH + H+ (R03815, EC 1.8.1.4). Catalysed by dihydrolipoyl dehydrogenase: pdhD, lpdV.
Step 4: From the substrate of step 2: Glycine + Tetrahydrofolate => Ammonia + 5,10-Methylenetetrahydrofolate. Glycine + Tetrahydrofolate + NAD+ <=> 5,10-Methylenetetrahydrofolate + Ammonia + CO2 + NADH + H+ (R01221, EC 1.4.1.27). Catalysed by glycine cleavage system P protein (glycine dehydrogenase) subunit 1: gcvPA; glycine cleavage system P protein (glycine dehydrogenase) subunit 2: gcvPB; dihydrolipoyl dehydrogenase: pdhD, lpdV; glycine cleavage system T protein (aminomethyltransferase): gcvT; glycine cleavage system H protein: gcvH (GHH_c30790).

Cysteine biosynthesis, serine => cysteine (module M00021, complete in this genome):
Step 1: L-Serine => O-Acetyl-L-serine. L-Serine + Acetyl-CoA <=> O-Acetyl-L-serine + CoA (R00586, EC 2.3.1.30). Catalysed by serine O-acetyltransferase: cysE (GHH_c01080).
Step 2: O-Acetyl-L-serine + Hydrogen sulfide => L-Cysteine. O-Acetyl-L-serine + Hydrogen sulfide <=> L-Cysteine + Acetate (R00897, EC 2.5.1.47). Catalysed by cysteine synthase: cysK (GHH_c00760), ytkP (GHH_c15420).

Phosphate acetyltransferase-acetate kinase pathway, acetyl-CoA => acetate (module M00579, complete in this genome):
Step 1: Acetyl-CoA <=> Acetyl phosphate. Acetyl-CoA + Orthophosphate <=> CoA + Acetyl phosphate (R00230, EC 2.3.1.8). Catalysed by phosphate acetyltransferase: pta (GHH_c35110); putative phosphotransacetylase: GHH_c08960.
Step 2: Acetyl phosphate <=> Acetate. ATP + Acetate <=> ADP + Acetyl phosphate (R00315, EC 2.7.2.1). Catalysed by acetate kinase: ackA (GHH_c28620).

Reductive pentose phosphate cycle (Calvin cycle) (module M00165, partly present):
Step 1: CO2 + D-Ribulose 1,5-bisphosphate => 3-Phospho-D-glycerate. Reaction R00024. No gene is listed for this step.
Step 2: 3-Phospho-D-glycerate <=> 3-Phospho-D-glyceroyl phosphate. Reaction R01512 (pgk), as in step 7 of module M00001.
Step 3: 3-Phospho-D-glyceroyl phosphate <=> D-Glyceraldehyde 3-phosphate. Reaction R01061 (gap, gapB), as in step 6 of module M00001. Alternatively: Reaction R01063 (gapB), as in step 6 of module M00001.
Step 4: D-Glyceraldehyde 3-phosphate <=> Glycerone phosphate. Reaction R01015 (tpiA), as in step 5 of module M00001.
Step 5: D-Glyceraldehyde 3-phosphate + Glycerone phosphate <=> D-Fructose 1,6-bisphosphate. Reaction R01068 (fba), as in step 4 of module M00001.
Step 6: D-Fructose 1,6-bisphosphate => D-Fructose 6-phosphate. D-Fructose 1,6-bisphosphate + H2O <=> D-Fructose 6-phosphate + Orthophosphate (R00762, EC 3.1.3.11). Catalysed by fructose-1,6-bisphosphatase II: glpX (GHH_c34790).
Step 7: D-Fructose 6-phosphate + D-Glyceraldehyde 3-phosphate <=> D-Erythrose 4-phosphate + D-Xylulose 5-phosphate. Reaction R01067 (tkt), as in step 1 of module M00007.
Step 8: D-Erythrose 4-phosphate + Glycerone phosphate => Sedoheptulose 1,7-bisphosphate. Sedoheptulose 1,7-bisphosphate <=> Glycerone phosphate + D-Erythrose 4-phosphate (R01829, EC 4.1.2.13). Catalysed by fructose-bisphosphate aldolase, class II: fba.
Step 9: From the product of step 7: D-Erythrose 4-phosphate + D-Fructose 6-phosphate <=> Sedoheptulose 7-phosphate + D-Glyceraldehyde 3-phosphate. Reaction R08575 (ywjH), as in step 2 of module M00007.
Step 10: From the product of step 8: Sedoheptulose 1,7-bisphosphate => Sedoheptulose 7-phosphate. Reaction R01845. No gene is listed for this step.
Step 11: Sedoheptulose 7-phosphate + D-Glyceraldehyde 3-phosphate <=> D-Ribose 5-phosphate + D-Xylulose 5-phosphate. Reaction R01641 (tkt), as in step 3 of module M00007.
Step 12: D-Ribose 5-phosphate <=> D-Ribulose 5-phosphate. Reaction R01056 (ywlF), as in step 5 of module M00007.
Step 13: From the product of step 11: D-Xylulose 5-phosphate <=> D-Ribulose 5-phosphate. Reaction R01529 (rpe), as in step 4 of module M00007.
Step 14: D-Ribulose 5-phosphate => D-Ribulose 1,5-bisphosphate. Reaction R01523. No gene is listed for this step.

Pentose phosphate pathway (Pentose phosphate cycle) (module M00004, partly present):
Step 1: beta-D-Glucose 6-phosphate => D-Glucono-1,5-lactone 6-phosphate. beta-D-Glucose 6-phosphate + NADP+ <=> D-Glucono-1,5-lactone 6-phosphate + NADPH + H+ (R02736, EC 1.1.1.363, 1.1.1.49). Catalysed by glucose-6-phosphate 1-dehydrogenase: zwf1 (GHH_c21330), zwf2 (GHH_c24210). Alternatively: beta-D-Glucose 6-phosphate + NAD+ <=> D-Glucono-1,5-lactone 6-phosphate + NADH + H+ (R10907, EC 1.1.1.363). Catalysed by glucose-6-phosphate 1-dehydrogenase: zwf1, zwf2.
Step 2: D-Glucono-1,5-lactone 6-phosphate => 6-Phospho-D-gluconate. Reaction R02035. No gene is listed for this step.
Step 3: 6-Phospho-D-gluconate => D-Ribulose 5-phosphate. 6-Phospho-D-gluconate + NADP+ <=> D-Ribulose 5-phosphate + CO2 + NADPH + H+ (R01528, EC 1.1.1.44). Catalysed by 6-phosphogluconate dehydrogenase: yqeC (GHH_c21320), gndA (GHH_c24290). Alternatively: 6-Phospho-D-gluconate + NAD+ <=> D-Ribulose 5-phosphate + CO2 + NADH + H+ (R10221, EC 1.1.1.343). Catalysed by 6-phosphogluconate dehydrogenase: yqeC, gndA.
Step 4: D-Ribulose 5-phosphate <=> D-Xylulose 5-phosphate. Reaction R01529 (rpe), as in step 4 of module M00007.
Step 5: From the product of step 3: D-Ribulose 5-phosphate <=> D-Ribose 5-phosphate. Reaction R01056 (ywlF), as in step 5 of module M00007.
Step 6: D-Ribose 5-phosphate + D-Xylulose 5-phosphate <=> Sedoheptulose 7-phosphate + D-Glyceraldehyde 3-phosphate. Reaction R01641 (tkt), as in step 3 of module M00007.
Step 7: Sedoheptulose 7-phosphate + D-Glyceraldehyde 3-phosphate <=> D-Erythrose 4-phosphate + D-Fructose 6-phosphate. Reaction R08575 (ywjH), as in step 2 of module M00007.
Step 8: D-Erythrose 4-phosphate + D-Xylulose 5-phosphate <=> D-Fructose 6-phosphate + D-Glyceraldehyde 3-phosphate. Reaction R01067 (tkt), as in step 1 of module M00007.
Step 9: D-Fructose 6-phosphate <=> alpha-D-Glucose 6-phosphate. Reaction R13199 (pgi1, pgi2), as in step 2 of module M00001.
Step 10: alpha-D-Glucose 6-phosphate <=> beta-D-Glucose 6-phosphate (R02739, EC 5.3.1.9). Catalysed by glucose-6-phosphate isomerase: pgi1, pgi2.

Reductive citrate cycle (Arnon-Buchanan cycle) (module M00173, partly present):
Step 1: Acetyl-CoA <=> Pyruvate. 2 Reduced ferredoxin + Acetyl-CoA + CO2 + 2 H+ <=> 2 Oxidized ferredoxin + Pyruvate + CoA (R01196, EC 1.2.7.11). Catalysed by 2-oxoglutarate/2-oxoacid ferredoxin oxidoreductase subunit alpha: korA; 2-oxoglutarate/2-oxoacid ferredoxin oxidoreductase subunit beta: korB.
Step 2: Pyruvate => Phosphoenolpyruvate. Reaction R00199 or R00206. No gene is listed for this step.
Step 3: Phosphoenolpyruvate => Oxaloacetate. Reaction R00345. No gene is listed for this step.
Alternative to steps 2-3: Pyruvate => Oxaloacetate. ATP + Pyruvate + HCO3- <=> ADP + Orthophosphate + Oxaloacetate (R00344, EC 6.4.1.1). Catalysed by pyruvate carboxylase: pycA (GHH_c10170).
Step 4: Oxaloacetate <=> (S)-Malate. Reaction R00342 (mdh), as in step 10 of module M00009.
Step 5: (S)-Malate <=> Fumarate. Reaction R01082 (fumA, citG), as in step 9 of module M00009.
Step 6: Fumarate <=> Succinate. Reaction R02164 (sdhA, sdhB, sdhC), as in step 8 of module M00009.
Step 7: Succinate <=> Succinyl-CoA. Reaction R00405 (sucD, sucC), as in step 7 of module M00009.
Step 8: Succinyl-CoA <=> 2-Oxoglutarate. Reaction R01197 (korA, korB), as in the alternative to steps 4-5 of module M00009.
Step 9: 2-Oxoglutarate <=> Isocitrate. Reaction R00267 (icd), as in step 3 of module M00009.
Step 10: Isocitrate => cis-Aconitate. Reaction R01900 (citB), as in step 2 of module M00009.
Step 11: cis-Aconitate => Citrate. Reaction R01325 (citB), as in step 2 of module M00009.
Step 12: Citrate => (3S)-Citryl-CoA. Reaction R01322. No gene is listed for this step.
Step 13: (3S)-Citryl-CoA => Oxaloacetate + Acetyl-CoA. Reaction R00354. No gene is listed for this step.

Semi-phosphorylative Entner-Doudoroff pathway, gluconate => glycerate-3P (module M00308, partly present):
Step 1: D-Gluconic acid => 2-Dehydro-3-deoxy-D-gluconate. Reaction R01538. No gene is listed for this step.
Step 2: 2-Dehydro-3-deoxy-D-gluconate => 2-Dehydro-3-deoxy-6-phospho-D-gluconate. ATP + 2-Dehydro-3-deoxy-D-gluconate <=> ADP + 2-Dehydro-3-deoxy-6-phospho-D-gluconate (R01541, EC 2.7.1.45). Catalysed by 2-dehydro-3-deoxygluconokinase: kdgK (GHH_c19340).
Step 3: 2-Dehydro-3-deoxy-6-phospho-D-gluconate <=> D-Glyceraldehyde 3-phosphate + Pyruvate (R05605, EC 4.1.2.14). Catalysed by 2-dehydro-3-deoxyphosphogluconate aldolase / (4S)-4-hydroxy-2-oxoglutarate aldolase: kdgA (GHH_c19330).
Step 4: D-Glyceraldehyde 3-phosphate <=> 3-Phospho-D-glyceroyl phosphate. Reaction R01061 (gap, gapB), as in step 6 of module M00001. Alternatively: Reaction R01063 (gapB), as in step 6 of module M00001.
Step 5: 3-Phospho-D-glyceroyl phosphate <=> 3-Phospho-D-glycerate. Reaction R01512 (pgk), as in step 7 of module M00001.

Propanoyl-CoA metabolism, propanoyl-CoA => succinyl-CoA (module M00741, partly present):
Step 1: Propanoyl-CoA => (S)-Methylmalonyl-CoA. ATP + Propanoyl-CoA + HCO3- <=> ADP + Orthophosphate + (S)-Methylmalonyl-CoA (R01859, EC 6.4.1.3). Catalysed by propionyl-CoA carboxylase beta subunit: yqjD2 (GHH_c24330).
Step 2: (S)-Methylmalonyl-CoA => (R)-Methylmalonyl-CoA. (R)-Methylmalonyl-CoA <=> (S)-Methylmalonyl-CoA (R02765, EC 5.1.99.1). Catalysed by methylmalonyl-CoA/ethylmalonyl-CoA epimerase: yqjC (GHH_c24340).
Step 3: (R)-Methylmalonyl-CoA <=> Succinyl-CoA (R00833, EC 5.4.99.2). Catalysed by methylmalonyl-CoA mutase: mutB1 (GHH_c24430), mutA (GHH_c24440).

Serine biosynthesis, glycerate-3P => serine (module M00020, partly present):
Step 1: 3-Phospho-D-glycerate => 3-Phosphonooxypyruvate. 3-Phospho-D-glycerate + NAD+ <=> 3-Phosphonooxypyruvate + NADH + H+ (R01513, EC 1.1.1.95). Catalysed by D-3-phosphoglycerate dehydrogenase / 2-oxoglutarate reductase: serA (GHH_c23380).
Step 2: 3-Phosphonooxypyruvate => O-Phospho-L-serine. O-Phospho-L-serine + 2-Oxoglutarate <=> 3-Phosphonooxypyruvate + L-Glutamate (R04173, EC 2.6.1.52). Catalysed by phosphoserine aminotransferase: serC (GHH_c06010).
Step 3: O-Phospho-L-serine => L-Serine. Reaction R00582. No gene is listed for this step.

Further reactions:
Acetyl-CoA => Malonyl-CoA. ATP + Acetyl-CoA + HCO3- <=> ADP + Orthophosphate + Malonyl-CoA (R00742, EC 6.4.1.2). Catalysed by acetyl-CoA carboxylase, biotin carboxylase subunit: yngH (GHH_c16160), accC (GHH_c24730); acetyl-CoA carboxylase carboxyl transferase subunit alpha: accA (GHH_c28220); acetyl-CoA carboxylase carboxyl transferase subunit beta: accD (GHH_c28230); acetyl-CoA carboxylase biotin carboxyl carrier protein: yngHB (GHH_c16170), accB (GHH_c24740).
Crotonoyl-CoA <=> (S)-3-Hydroxybutanoyl-CoA. (S)-3-Hydroxybutanoyl-CoA <=> Crotonoyl-CoA + H2O (R03026, EC 4.2.1.150). Catalysed by short-chain-enoyl-CoA hydratase: GHH_c14660, yngF (GHH_c16190).
(S)-3-Hydroxybutanoyl-CoA <=> Acetoacetyl-CoA. (S)-3-Hydroxybutanoyl-CoA + NAD+ <=> Acetoacetyl-CoA + NADH + H+ (R01975, EC 1.1.1.35). Catalysed by 3-hydroxyacyl-CoA dehydrogenase: fadN (GHH_c30830).
Acetoacetyl-CoA <=> Acetyl-CoA. 2 Acetyl-CoA <=> CoA + Acetoacetyl-CoA (R00238, EC 2.3.1.9). Catalysed by acetyl-CoA C-acetyltransferase: thlA2 (GHH_c16740), thlA3 (GHH_c20420), mmgA (GHH_c34920).
(R)-3-Hydroxybutanoyl-CoA <=> Crotonoyl-CoA. (R)-3-Hydroxybutanoyl-CoA <=> Crotonoyl-CoA + H2O (R03027, EC 4.2.1.55). Catalysed by 3-hydroxybutyryl-CoA dehydratase: GHH_c22030.
(2S)-Ethylmalonyl-CoA <=> (2R)-Ethylmalonyl-CoA (R09979, EC 5.1.99.1). Catalysed by methylmalonyl-CoA/ethylmalonyl-CoA epimerase: yqjC.
Glycine => L-Serine. 5,10-Methylenetetrahydrofolate + Glycine + H2O <=> Tetrahydrofolate + L-Serine (R00945, EC 2.1.2.1). Catalysed by glycine hydroxymethyltransferase: glyA (GHH_c34630).
(S)-Malate <=> Pyruvate. (S)-Malate + NAD+ <=> Pyruvate + CO2 + NADH + H+ (R00214, EC 1.1.1.38). Catalysed by malate dehydrogenase (oxaloacetate-decarboxylating): GHH_c14320, ytsJ (GHH_c15520).
Acetate => Acetyl-CoA. ATP + Acetate + CoA <=> AMP + Diphosphate + Acetyl-CoA (R00235, EC 6.2.1.1). Catalysed by acetyl-CoA synthetase: acsA2 (GHH_c28420), GHH_c28700, acsA3 (GHH_c28810).
10-Formyltetrahydrofolate => 5,10-Methenyltetrahydrofolate. 5,10-Methenyltetrahydrofolate + H2O <=> 10-Formyltetrahydrofolate + H+ (R01655, EC 3.5.4.9). Catalysed by methylenetetrahydrofolate dehydrogenase (NADP+) / methenyltetrahydrofolate cyclohydrolase: folD (GHH_c24700).
5,10-Methenyltetrahydrofolate => 5,10-Methylenetetrahydrofolate. 5,10-Methylenetetrahydrofolate + NADP+ <=> 5,10-Methenyltetrahydrofolate + NADPH (R01220, EC 1.5.1.5). Catalysed by methylenetetrahydrofolate dehydrogenase (NADP+) / methenyltetrahydrofolate cyclohydrolase: folD.
Propanoyl-CoA => Propenoyl-CoA. Electron-transferring flavoprotein + Propanoyl-CoA <=> Reduced electron-transferring flavoprotein + Propenoyl-CoA (R04432, EC 1.3.8.1). Catalysed by butyryl-CoA dehydrogenase: acdA (GHH_c34890).
3-Oxopropanoate => Acetyl-CoA. 3-Oxopropanoate + CoA + NAD+ <=> Acetyl-CoA + CO2 + NADH + H+ (R00705, EC 1.2.1.18, 1.2.1.27). Catalysed by malonate-semialdehyde dehydrogenase (acetylating) / methylmalonate-semialdehyde dehydrogenase: iolA1 (GHH_c13380), iolA2 (GHH_c20220).
3-Oxopropanoate => Acetyl-CoA. 3-Oxopropanoate + CoA + NADP+ <=> Acetyl-CoA + CO2 + NADPH + H+ (R00706, EC 1.2.1.18). Catalysed by malonate-semialdehyde dehydrogenase (acetylating) / methylmalonate-semialdehyde dehydrogenase: iolA1, iolA2.
Oxaloacetate => Phosphoenolpyruvate. ATP + Oxaloacetate <=> ADP + Phosphoenolpyruvate + CO2 (R00341, EC 4.1.1.49). Catalysed by phosphoenolpyruvate carboxykinase (ATP): pckA (GHH_c29260).
D-Ribose 5-phosphate <=> 5-Phospho-alpha-D-ribose 1-diphosphate. ATP + D-Ribose 5-phosphate <=> AMP + 5-Phospho-alpha-D-ribose 1-diphosphate (R01049, EC 2.7.6.1). Catalysed by ribose-phosphate pyrophosphokinase: prs (GHH_c00530).
(Z)-But-2-ene-1,2,3-tricarboxylate <=> (2S,3R)-3-Hydroxybutane-1,2,3-tricarboxylate. (2S,3R)-3-Hydroxybutane-1,2,3-tricarboxylate <=> (Z)-But-2-ene-1,2,3-tricarboxylate + H2O (R04425, EC 4.2.1.99). Catalysed by aconitate hydratase A / 2-methylisocitrate dehydratase: citB.
Pyruvate => Acetyl-CoA. Pyruvate + CoA + NAD+ <=> Acetyl-CoA + CO2 + NADH + H+ (R00209, EC 1.2.1.104). Catalysed by pyruvate dehydrogenase E1 component subunit alpha: pdhA1 (GHH_c09970), pdhA3 (GHH_c33070); pyruvate dehydrogenase E1 component subunit beta: pdhB1 (GHH_c09980), pdhB3 (GHH_c33060); dihydrolipoyl dehydrogenase: pdhD, lpdV; pyruvate dehydrogenase E2 component (dihydrolipoyllysine-residue acetyltransferase): pdhC1 (GHH_c09990), pdhC2 (GHH_c33080).
Butanoyl-CoA => Crotonoyl-CoA. Butanoyl-CoA + FAD <=> FADH2 + Crotonoyl-CoA (R01175, EC 1.3.8.1). Catalysed by butyryl-CoA dehydrogenase: acdA.
(S)-3-Hydroxybutanoyl-CoA <=> Acetoacetyl-CoA. (S)-3-Hydroxybutanoyl-CoA + NADP+ <=> Acetoacetyl-CoA + NADPH + H+ (R01976, EC 1.1.1.157). Catalysed by 3-hydroxybutyryl-CoA dehydrogenase: GHH_c03770, hbd1 (GHH_c12430), hbd2 (GHH_c14650), mmgB1 (GHH_c20790), mmgB2 (GHH_c34910).
2-Oxoglutarate => Succinyl-CoA. 2-Oxoglutarate + CoA + NAD+ <=> Succinyl-CoA + CO2 + NADH + H+ (R08549, EC 1.2.1.105). Catalysed by 2-oxoglutarate dehydrogenase E1 component: odhA; dihydrolipoyl dehydrogenase: pdhD, lpdV; 2-oxoglutarate dehydrogenase E2 component (dihydrolipoamide succinyltransferase): odhB.
alpha-D-Glucose 6-phosphate <=> beta-D-Fructose 6-phosphate (R02740, EC 5.3.1.9). Catalysed by glucose-6-phosphate isomerase: pgi1, pgi2.
L-Serine => Ammonia + Pyruvate. L-Serine <=> Pyruvate + Ammonia (R00220, EC 4.3.1.17, 4.3.1.19). Catalysed by L-serine dehydratase: sdaAB (GHH_c11090), sdaAA (GHH_c11100); threonine dehydratase: ilvA1 (GHH_c16080), ilvA2 (GHH_c18160).
Formate => CO2. Formate + NAD+ <=> H+ + CO2 + NADH (R00519, EC 1.17.1.9). Catalysed by formate dehydrogenase major subunit: yrhE (GHH_c04810).
D-Gluconic acid => 6-Phospho-D-gluconate. ATP + D-Gluconic acid <=> ADP + 6-Phospho-D-gluconate (R01737, EC 2.7.1.12). Catalysed by gluconokinase: gntK (GHH_c20040).
Formaldehyde => Formate. S-(Hydroxymethyl)glutathione + NAD+ <=> S-Formylglutathione + NADH + H+ (R06983, EC 1.1.1.284). Catalysed by S-(hydroxymethyl)glutathione dehydrogenase / alcohol dehydrogenase: GHH_c28510.

Modules complete in this genome:
Cysteine biosynthesis, serine => cysteine (M00021)
Formaldehyde assimilation, ribulose monophosphate pathway (M00345)
Citrate cycle, first carbon oxidation, oxaloacetate => 2-oxoglutarate (M00010)
Citrate cycle, second carbon oxidation, 2-oxoglutarate => oxaloacetate (M00011)
Glyoxylate cycle (M00012)
Glycolysis, core module involving three-carbon compounds (M00002)
PRPP biosynthesis, ribose-5P => PRPP (M00005)
Glycolysis (Embden-Meyerhof pathway), glucose => pyruvate (M00001)
Pentose phosphate pathway, non-oxidative phase, fructose-6P => ribose-5P (M00007)
Citrate cycle (TCA cycle, Krebs cycle) (M00009)
Glycine cleavage system (M00621)
Phosphate acetyltransferase-acetate kinase pathway, acetyl-CoA => acetate (M00579)
Pyruvate oxidation, pyruvate => acetyl-CoA (M00307)
